Organism: Saccharomyces cerevisiae S288C
Source: YMDB

Reactions of these enzymes among the pathway's metabolites:
1. DG(10:0/18:1(9Z)/0:0) + Cytidine triphosphate => PA(10:0/18:1(9Z)) + Hydrogen Ion + CDP; enzyme: CTP-dependent diacylglycerol kinase 1 (DGK1)
2. PA(10:0/18:1(9Z)) + Water => DG(10:0/18:1(9Z)/0:0) + Phosphate; enzyme: Phosphatidic acid phosphohydrolase 1 (PAH1)
3. DG(10:0/18:1(9Z)/0:0) + water => hydron + Palmitic acid + MG(16:0/0:0/0:0); enzyme: Lipase 3 (TGL3)
4. MG(16:0/0:0/0:0) + water => Palmitic acid + hydron + Glycerol; enzyme: Monoglyceride lipase (YJU3)

Proteins:
Diacylglycerol O-acyltransferase 1 (DGA1, YOR245C, Q08650); Probable 1-acyl-sn-glycerol-3-phosphate acyltransferase (SLC1, YDL052C, P33333); Glycerol-3-phosphate O-acyltransferase 1 (GPT1, YBL011W, P32784); Glycerol-3-phosphate O-acyltransferase 2 (GPT2, YKR067W, P36148); Lysophospholipid acyltransferase (ALE1, YOR175C, Q08548); CTP-dependent diacylglycerol kinase 1 (DGK1, YOR311C, Q12382); Sterol esterase TGL1 (TGL1, YKL140W, P34163); Lipase 2 (TGL2, YDR058C, P54857); Lipase 3 (TGL3, YMR313C, P40308); Lipase 5 (TGL5, YOR081C, Q12043); Lipase 4 (TGL4, YKR089C, P36165); Monoglyceride lipase (YJU3, YKL094W, P28321); Phosphatidic acid phosphohydrolase 1 (PAH1, YMR165C, P32567); Lysophosphatidic acid:oleoyl-CoA acyltransferase 1 (LOA1, YPR139C, Q06508)

Metabolites:
Coenzyme A; CDP; Palmitic acid; Glycerol 3-phosphate; Cytidine triphosphate; Glycerol; cerotic acid; hydron; water; phosphate; PA(16:0/16:1(9Z)); DG(10:0/18:1(9Z)/0:0); LPA(10:0/0:0); MG(16:0/0:0/0:0); PA(10:0/18:1(9Z)); TG(10:0/16:0/18:1(9Z))

Pathway: Triacylglycerol metabolism TG(10:0/16:0/18:1(9Z)) (PW007659)